AGORA2 Enterococcus faecium 505: Nucleotide salvage pathway
Organism: Enterococcus faecium 505
4 reactions and 7 genes.

1. Adenine Phosphoribosyltransferase (ADPT), EC 2.4.2.7, 2.4.2.8
   Adenine + 5-Phospho-alpha-D-ribose 1-diphosphate → AMP + Diphosphate  (cytosol)
   Genes: E6A31_RS06125 [WP_002295813.1] or HMPREF1348_RS03955

2. Guanine Phosphoribosyltransferase (GUAPRT), EC 2.4.2.22, 2.4.2.7, 2.4.2.8
   Guanine + 5-Phospho-alpha-D-ribose 1-diphosphate → GMP + Diphosphate  (cytosol)
   Genes: HMPREF1348_RS09375

3. Hypoxanthine Phosphoribosyltransferase (Hypoxanthine) (HXPRT), EC 2.4.2.8
   Hypoxanthine + 5-Phospho-alpha-D-ribose 1-diphosphate → IMP + Diphosphate  (cytosol)
   Genes: HMPREF1348_RS09375

4. uracil phosphoribosyltransferase (UPPRT), EC 2.4.2.9
   5-Phospho-alpha-D-ribose 1-diphosphate + uracil → Diphosphate + UMP  (cytosol)
   Genes: (HMPREF1348_RS04150 or WP_002291540.1 or HMPREF1348_RS13350 or WP_002294855.1) and HMPREF1348_RS04150

Genes: E6A31_RS06125, HMPREF1348_RS03955, HMPREF1348_RS09375, HMPREF1348_RS04150, WP_002291540.1, HMPREF1348_RS13350, WP_002294855.1